Prokaryote_Universal (emmamglass/reconstructor): 3-phosphoinositide degradation
Organism: an organism or community that the file does not name
14 reactions.
The model file names no subsystems; reactions are grouped by the subsystem or pathway that their identifiers have in BiGG, VMH, KEGG or MetaCyc, so a group may be only a fragment of its pathway.

- H2O + 1-phosphatidyl-1D-myo-inositol 3,4,5-triphosphate <=> Phosphate + 1,2-diacyl-sn-glycero-3-phospho-(1'-myo-inositol-4',5'-bisphosphate in the cytosol. Phosphatidylinositol-3,4,5-Trisphosphate 3-Phosphohydrolase (EC 3.1.3.67), no gene assigned.
- H2O + 1,2-diacyl-sn-glycero-3-phospho-(1'-myo-inositol-4',5'-bisphosphate <=> Phosphate + CPD-1108 in the cytosol. IP3 phosphatase (EC 3.1.3.36), no gene assigned.
- H2O + 1,2-diacyl-sn-glycero-3-phospho-(1'-myo-inositol-4',5'-bisphosphate <=> Phosphate + CPD-1108 in the cytosol. IP3 phosphatase (EC 3.1.3.36), no gene assigned.
- H2O + 1-PHOSPHATIDYL-1D-MYO-INOSITOL-34-BISPH <=> Phosphate + CPD-1108 in the cytosol. RXN-10947 (EC 3.1.3.67), no gene assigned.
- H2O + CPD-1108 <=> Phosphate + 1-phosphatidyl-1D-myo-inositol in the cytosol. phosphatidylinositol-4-phosphate 4-phosphatase (EC 3.1.3.-), no gene assigned.
- H2O + CPD-177 <=> Phosphate + 1-phosphatidyl-1D-myo-inositol in the cytosol. Inositol-Polyphosphate 3-Phosphatase (EC 3.1.3.64), no gene assigned.
- H2O + CPD-177 <=> Phosphate + 1-phosphatidyl-1D-myo-inositol in the cytosol. Inositol-Polyphosphate 3-Phosphatase (EC 3.1.3.64), no gene assigned.
- H2O + CPD-177 <=> Phosphate + 1-phosphatidyl-1D-myo-inositol in the cytosol. Inositol-Polyphosphate 3-Phosphatase (EC 3.1.3.64), no gene assigned.
- H2O + CPD-1108 <=> Phosphate + 1-phosphatidyl-1D-myo-inositol in the cytosol. phosphatidylinositol-4-phosphate 4-phosphatase (EC 3.1.3.-), no gene assigned.
- H2O + CPD-1108 <=> Phosphate + 1-phosphatidyl-1D-myo-inositol in the cytosol. phosphatidylinositol-4-phosphate 4-phosphatase (EC 3.1.3.-), no gene assigned.
- H2O + 1-PHOSPHATIDYL-1D-MYO-INOSITOL-5-PHOSPHA <=> Phosphate + 1-phosphatidyl-1D-myo-inositol in the cytosol. RXN-10962 (EC 3.1.3.-), no gene assigned.
- H2O + 1-phosphatidyl-1D-myo-inositol 3,4,5-triphosphate <=> Phosphate + 1-PHOSPHATIDYL-1D-MYO-INOSITOL-34-BISPH in the cytosol. Ship2 (EC 3.1.3.86), no gene assigned.
- H2O + 1-PHOSPHATIDYL-1D-MYO-INOSITOL-34-BISPH <=> Phosphate + CPD-177 in the cytosol. Inositol-3,4-Bisphosphate 4-Phosphatase (EC 3.1.3.66), no gene assigned.
- H2O + 1-phosphatidyl-1D-myo-inositol 3,4,5-triphosphate <=> Phosphate + 1-PHOSPHATIDYL-1D-MYO-INOSITOL-34-BISPH in the cytosol. Ship2 (EC 3.1.3.86), no gene assigned.